ubiquinol-9 biosynthesis (prokaryotic) in Chlamydomonas reinhardtii
Subsystem of Chlamydomonas_reinhardtii_SEED_model (Fxe/biomodels), a genome-scale metabolic model of Chlamydomonas reinhardtii. It holds 4 reactions and 4 genes.
The model file names no subsystems; reactions are grouped by the subsystem or pathway that their identifiers have in BiGG, VMH, KEGG or MetaCyc, so a group may be only a fragment of its pathway.

- O2 + 2 H+ + 2-methoxy-6-(all-trans-nonaprenyl)phenol => H2O + 2-methoxy-6-all trans-nonaprenyl-1,4-benzoquinol in the mitochondria_0. RXN-9241 (EC 1.14.3.-), encoded by unknown gene.
- S-Adenosyl-L-methionine + 2-methoxy-6-all trans-nonaprenyl-1,4-benzoquinol => S-Adenosyl-homocysteine + H+ + 2-methoxy-3-methyl-6-all-trans-nonaprenyl-1,4-benzoquinol in the mitochondria_0. RXN-9242 (EC 2.1.1.201), encoded by Cre05.g245450.t1.2_CDS or Cre05.g245450.t1.2.
- S-Adenosyl-L-methionine + 3-demethylubiquinol-9 <=> S-Adenosyl-homocysteine + H+ + 2,3-dimethoxy-5-methyl-6-[(2E,6E,10E,14E,18E,22E,26E,30E)-3,7,11,15,19,23,27,31,35-nonamethylhexatriaconta-2,6,10,14,18,22,26,30,34-nonaen-1-yl]benzene-1,4-diol in the mitochondria_0. 3 Demethylubiquinone 9 3 O methyltransferase m0 (EC 2.1.1.64), encoded by unknown gene.
- NADH + O2 + H+ + 2-methoxy-3-methyl-6-all-trans-nonaprenyl-1,4-benzoquinol <=> H2O + NAD + 3-demethylubiquinol-9 in the mitochondria_0. RXN-9243 (EC 1.14.-.-), encoded by Cre02.g112850.t1.1 or Cre02.g112850.t1.1_CDS.

Genes: Cre05.g245450.t1.2_CDS, Cre05.g245450.t1.2, Cre02.g112850.t1.1, Cre02.g112850.t1.1_CDS